Cofactor and Prosthetic Group Biosynthesis in Escherichia coli str. K-12 substr. MG1655 (part 1 of 2)
Subsystem of Saccha (anicetdji/metabolic-modelling), a genome-scale metabolic model of Escherichia coli str. K-12 substr. MG1655. It holds 221 reactions and 186 genes.
The model file names no subsystems; reactions are grouped by the subsystem or pathway that their identifiers have in BiGG, VMH, KEGG or MetaCyc, so a group may be only a fragment of its pathway.

1. P-aminobenzoyl-glutamate hydrolase (4ABZGLUH)
   4-aminobenzoyl-glutamate + H2O <=> 4-Aminobenzoate + L-Glutamate  (cytosol)
   Genes: abgB [b1337] and abgA [b1338]

2. Dihydropteroate synthase (DHPS2), EC 2.5.1.15
   4-Aminobenzoate + 6-hydroxymethyl-dihydropterin pyrophosphate => Dihydropteroate + Diphosphate  (cytosol)
   Genes: folP [b3177]

3. Dihydrofolate synthase (DHFS), EC 6.3.2.12, 6.3.2.17
   ATP + Dihydropteroate + L-Glutamate => ADP + 7,8-Dihydrofolate + H+ + Phosphate  (cytosol)
   Genes: folC [b2315]

4. Dihydrofolate reductase (DHFR), EC 1.5.1.3
   7,8-Dihydrofolate + H+ + Nicotinamide adenine dinucleotide phosphate - reduced <=> Nicotinamide adenine dinucleotide phosphate + 5,6,7,8-Tetrahydrofolate  (cytosol)
   Genes: folM [b1606] or folA [b0048]

5. Gamma-glutamylcysteine synthetase (GLUCYS), EC 6.3.2.2
   ATP + L-Cysteine + L-Glutamate => ADP + Gamma-L-Glutamyl-L-cysteine + H+ + Phosphate  (cytosol)
   Genes: gshA [b2688]

6. Glutathione synthetase (GTHS), EC 6.3.2.3
   ATP + Gamma-L-Glutamyl-L-cysteine + Glycine => ADP + Reduced glutathione + H+ + Phosphate  (cytosol)
   Genes: gshB [b2947]

7. Formaldehyde glutathione ligase (spontaneous) (FALGTHLs), EC 4.4.1.22
   Formaldehyde + Reduced glutathione <=> Hydroxymethylglutathione  (cytosol)
   Genes: none (spontaneous)

8. Formaldehyde dehydrogenase (FALDH2), EC 1.1.1, 1.1.1.284
   Hydroxymethylglutathione + Nicotinamide adenine dinucleotide <=> S-Formylglutathione + H+ + Nicotinamide adenine dinucleotide - reduced  (cytosol)
   Genes: frmA [b0356]

9. S-Formylglutathione hydralase (SFGTHi), EC 3.1.2.12
   S-Formylglutathione + H2O => Formate + Reduced glutathione + H+  (cytosol)
   Genes: yeiG [b2154] or frmB [b0355]

10. Glutathione oxidoreductase (GTHOr), EC 1.8.1.7
   Oxidized glutathione + H+ + Nicotinamide adenine dinucleotide phosphate - reduced <=> 2 Reduced glutathione + Nicotinamide adenine dinucleotide phosphate  (cytosol)
   Genes: gor [b3500]

11. Glutamyl-tRNA synthetase (GLUTRS), EC 6.1.1, 6.1.1.17, 6.1.1.24
   ATP + L-Glutamate + TRNA (Glu) => AMP + L-Glutamyl-tRNA(Glu) + Diphosphate  (cytosol)
   Genes: gltX [b2400]

12. Glutamyl-tRNA reductase (GLUTRR), EC 1.2.1.70
   L-Glutamyl-tRNA(Glu) + H+ + Nicotinamide adenine dinucleotide phosphate - reduced => L-Glutamate 1-semialdehyde + Nicotinamide adenine dinucleotide phosphate + TRNA (Glu)  (cytosol)
   Genes: hemA [b1210]

13. Glutamate-1-semialdehyde aminotransferase (G1SAT), EC 5.4.3.8
   L-Glutamate 1-semialdehyde <=> 5-Amino-4-oxopentanoate  (cytosol)
   Genes: hemL [b0154]

14. Porphobilinogen synthase (PPBNGS), EC 4.2.1.24
   2 5-Amino-4-oxopentanoate => 2 H2O + H+ + Porphobilinogen  (cytosol)
   Genes: hemB [b0369]

15. Hydroxymethylbilane synthase (HMBS), EC 2.5.1.61, 4.3.1.8
   H2O + 4 Porphobilinogen => Hydroxymethylbilane + 4 Ammonium  (cytosol)
   Genes: hemC [b3805]

16. Uroporphyrinogen-III synthase (UPP3S), EC 4.2.1.75
   Hydroxymethylbilane => H2O + Uroporphyrinogen III  (cytosol)
   Genes: hemD [b3804]

17. Uroporphyrinogen methyltransferase (UPP3MT), EC 2.1.1.107
   2 S-Adenosyl-L-methionine + Uroporphyrinogen III => 2 S-Adenosyl-L-homocysteine + Dihydrosirohydrochlorin + H+  (cytosol)
   Genes: cysG [b3368]

18. Sirohydrochlorin dehydrogenase (NAD) (SHCHD2), EC 1.3.1.76
   Dihydrosirohydrochlorin + Nicotinamide adenine dinucleotide => H+ + Nicotinamide adenine dinucleotide - reduced + Sirohydrochlorin  (cytosol)
   Genes: cysG [b3368]

19. Sirohydrochlorin ferrochelatase (SHCHF), EC 4.99.1.4
   Fe2+ + Sirohydrochlorin => 3 H+ + Siroheme  (cytosol)
   Genes: cysG [b3368]

20. Uroporphyrinogen decarboxylase (uroporphyrinogen III) (UPPDC1), EC 4.1.1.37
   4 H+ + Uroporphyrinogen III => 4 CO2 + Coproporphyrinogen III  (cytosol)
   Genes: hemE [b3997]

21. Coproporphyrinogen oxidase (O2 required) (CPPPGO), EC 1.3.3.3
   Coproporphyrinogen III + 2 H+ + O2 => 2 CO2 + 2 H2O + Protoporphyrinogen IX  (cytosol)
   Genes: hemF [b2436]

22. Protoporphyrinogen oxidase (aerobic) (PPPGO), EC 1.3.3.4
   1.5 O2 + Protoporphyrinogen IX => 3 H2O + Protoporphyrin  (cytosol)
   Genes: hemG [b3850]

23. Ferrochelatase (FCLT), EC 4.99.1.1
   Fe2+ + Protoporphyrin => 2 H+ + Protoheme  (cytosol)
   Genes: hemH [b0475] or yfeX [b2431] or efeB [b1019]

24. Heme O synthase (HEMEOS), EC 2.5.1.-
   Farnesyl diphosphate + H2O + Protoheme => Heme O + Diphosphate  (cytosol)
   Genes: cyoE [b0428]

25. Protoporphyrinogen oxidase (anaerobic) (PPPGO3), EC 1.3.3.4
   3 Fumarate + Protoporphyrinogen IX => Protoporphyrin + 3 Succinate  (cytosol)
   Genes: hemG [b3850]

26. Oxygen Independent coproporphyrinogen-III oxidase (CPPPGO2), EC 1.3.98.3, 1.3.99.22
   2 S-Adenosyl-L-methionine + Coproporphyrinogen III => 2 CO2 + 2 5'-Deoxyadenosine + 2 L-Methionine + Protoporphyrinogen IX  (cytosol)
   Genes: hemN [b3867]

27. 5'-deoxyadenosine nuclosidase (5DOAN)
   5'-Deoxyadenosine + H2O => 5'-deoxyribose + Adenine  (cytosol)
   Genes: mtn [b0159]

28. O-Phospho-4-hydroxy-L-threonine:2-oxoglutarate aminotransferase (OHPBAT), EC 2.6.1.52
   L-Glutamate + 2-Oxo-3-hydroxy-4-phosphobutanoate <=> 2-Oxoglutarate + O-Phospho-4-hydroxy-L-threonine  (cytosol)
   Genes: serC [b0907]

29. 2-succinyl-5-enolpyruvyl-6-hydroxy-3-cyclohexene-1-carboxylate synthase (SEPHCHCS), EC 2.2.1.9
   2-Oxoglutarate + H+ + Isochorismate => 2-succinyl-5-enolpyruvyl-6-hydroxy-3-cyclohexene-1-carboxylate + CO2  (cytosol)
   Genes: menD [b2264]

30. 2-succinyl-6-hydroxy-2,4-cyclohexadiene 1-carboxylate synthase (SHCHCS3), EC 4.2.99.20
   2-succinyl-5-enolpyruvyl-6-hydroxy-3-cyclohexene-1-carboxylate => 2-Succinyl-6-hydroxy-2,4-cyclohexadiene-1-carboxylate + Pyruvate  (cytosol)
   Genes: menH [b2263]

31. O-succinylbenzoate-CoA synthase (SUCBZS), EC 4.2.1.113
   2-Succinyl-6-hydroxy-2,4-cyclohexadiene-1-carboxylate => H2O + O-Succinylbenzoate  (cytosol)
   Genes: menC [b2261]

32. O-succinylbenzoate-CoA ligase (SUCBZL), EC 6.2.1.26
   ATP + Coenzyme A + O-Succinylbenzoate => AMP + Diphosphate + O-Succinylbenzoyl-CoA  (cytosol)
   Genes: menE [b2260]

33. 1,4-dihydroxy-2-napthoyl-CoA synthase (DHNCOAS)
   H+ + O-Succinylbenzoyl-CoA => 1,4-dihydroxy-2-napthoyl-CoA + H2O  (cytosol)
   Genes: menB [b2262]

34. 1,4-dihydroxy-2-napthoyl-CoA thioesterase (DHNCOAT)
   1,4-dihydroxy-2-napthoyl-CoA + H2O => Coenzyme A + 1,4-Dihydroxy-2-naphthoate + H+  (cytosol)
   Genes: menI [b1686]

35. 1,4-dihydroxy-2-naphthoate octaprenyltransferase (DHNAOT4), EC 2.5.1.74
   1,4-Dihydroxy-2-naphthoate + H+ + All-trans-Octaprenyl diphosphate => 2-Demethylmenaquinol 8 + CO2 + Diphosphate  (cytosol)
   Genes: menA [b3930]

36. S-adenosylmethione:2-demthylmenaquinole methyltransferase (menaquinone 8) (AMMQLT8), EC 2.1.1.163
   2-Demethylmenaquinol 8 + S-Adenosyl-L-methionine => S-Adenosyl-L-homocysteine + H+ + Menaquinol 8  (cytosol)
   Genes: ubiE [b3833]

37. 1-deoxy-D-xylulose 5-phosphate synthase (DXPS), EC 2.2.1.7
   Glyceraldehyde 3-phosphate + H+ + Pyruvate => CO2 + 1-deoxy-D-xylulose 5-phosphate  (cytosol)
   Genes: dxs [b0420]

38. 1-deoxy-D-xylulose reductoisomerase (DXPRIi), EC 1.1.1.267
   1-deoxy-D-xylulose 5-phosphate + H+ + Nicotinamide adenine dinucleotide phosphate - reduced => 2-C-methyl-D-erythritol 4-phosphate + Nicotinamide adenine dinucleotide phosphate  (cytosol)
   Genes: dxr [b0173]

39. 2-C-methyl-D-erythritol 4-phosphate cytidylyltransferase (MEPCT), EC 2.7.7.60
   2-C-methyl-D-erythritol 4-phosphate + CTP + H+ => 4-(cytidine 5'-diphospho)-2-C-methyl-D-erythritol + Diphosphate  (cytosol)
   Genes: ispD [b2747]

40. 4-(cytidine 5'-diphospho)-2-C-methyl-D-erythritol kinase (CDPMEK), EC 2.7.1.148
   4-(cytidine 5'-diphospho)-2-C-methyl-D-erythritol + ATP => 2-phospho-4-(cytidine 5'-diphospho)-2-C-methyl-D-erythritol + ADP + H+  (cytosol)
   Genes: ispE [b1208]

41. 2-C-methyl-D-erythritol 2,4-cyclodiphosphate synthase (MECDPS), EC 4.6.1.12
   2-phospho-4-(cytidine 5'-diphospho)-2-C-methyl-D-erythritol => 2-C-methyl-D-erythritol 2,4-cyclodiphosphate + CMP  (cytosol)
   Genes: ispF [b2746]

42. 2C-methyl-D-erythritol 2,4 cyclodiphosphate dehydratase (MECDPDH5)
   2-C-methyl-D-erythritol 2,4-cyclodiphosphate + 2 Flavodoxin reduced + H+ => 2 Flavodoxin semi oxidized + 1-hydroxy-2-methyl-2-(E)-butenyl 4-diphosphate + H2O  (cytosol)
   Genes: (ispG [b2515] and fldB [b2895]) or (ispG [b2515] and fldA [b0684])

43. 1-hydroxy-2-methyl-2-(E)-butenyl 4-diphosphate reductase (dmpp) (DMPPS), EC 1.17.1.2
   1-hydroxy-2-methyl-2-(E)-butenyl 4-diphosphate + H+ + Nicotinamide adenine dinucleotide - reduced => Dimethylallyl diphosphate + H2O + Nicotinamide adenine dinucleotide  (cytosol)
   Genes: ispH [b0029]

44. Dimethylallyltranstransferase (DMATT), EC 2.5.1.1
   Dimethylallyl diphosphate + Isopentenyl diphosphate => Geranyl diphosphate + Diphosphate  (cytosol)
   Genes: ispA [b0421]

45. Geranyltranstransferase (GRTT), EC 2.5.1.10
   Geranyl diphosphate + Isopentenyl diphosphate => Farnesyl diphosphate + Diphosphate  (cytosol)
   Genes: ispA [b0421]

46. Octaprenyl pyrophosphate synthase (OCTDPS), EC 2.5.1.90
   Farnesyl diphosphate + 5 Isopentenyl diphosphate => All-trans-Octaprenyl diphosphate + 5 Diphosphate  (cytosol)
   Genes: ispB [b3187]

47. Hydroxybenzoate octaprenyltransferase (HBZOPT), EC 2.5.1.39
   4-Hydroxybenzoate + All-trans-Octaprenyl diphosphate => 3-Octaprenyl-4-hydroxybenzoate + Diphosphate  (cytosol)
   Genes: ubiA [b4040]

48. Octaprenyl-hydroxybenzoate decarboxylase (OPHBDC), EC 4.1.1.98
   3-Octaprenyl-4-hydroxybenzoate + H+ => 2-Octaprenylphenol + CO2  (cytosol)
   Genes: ubiD [b3843]

49. 2-Octaprenylphenol hydroxylase (anaerobic) (OPHHX3)
   2-Octaprenylphenol + 2 ATP + 3 H2O + Nicotinamide adenine dinucleotide => 2-Octaprenyl-6-hydroxyphenol + 2 ADP + 3 H+ + Nicotinamide adenine dinucleotide - reduced + 2 Phosphate  (cytosol)

50. 2-octaprenyl-6-hydroxyphenol methylase (OHPHM), EC 2.1.1.222
   2-Octaprenyl-6-hydroxyphenol + S-Adenosyl-L-methionine => 2-Octaprenyl-6-methoxyphenol + S-Adenosyl-L-homocysteine + H+  (cytosol)
   Genes: ubiG [b2232]

51. 2-octaprenyl-6-methoxyphenol hydroxylase (NADPH) (OMPHHXy)
   2-Octaprenyl-6-methoxyphenol + H+ + Nicotinamide adenine dinucleotide phosphate - reduced + O2 => 2-Octaprenyl-6-methoxy-1,4-benzoquinol + H2O + Nicotinamide adenine dinucleotide phosphate  (cytosol)
   Genes: ubiH [b2907]

52. 2-Octaprenyl-6-methoxy-benzoquinol methylase (OMBZLM), EC 2.1.1.201
   2-Octaprenyl-6-methoxy-1,4-benzoquinol + S-Adenosyl-L-methionine => 2-Octaprenyl-3-methyl-6-methoxy- 1,4-benzoquinol + S-Adenosyl-L-homocysteine + H+  (cytosol)
   Genes: ubiE [b3833]

53. 2-Octaprenyl-3-methyl-6-methoxy-1,4-benzoquinol hydroxylase (anaerobic) (OMMBLHX3)
   2-Octaprenyl-3-methyl-6-methoxy- 1,4-benzoquinol + 2 ATP + 3 H2O + Nicotinamide adenine dinucleotide => 2-Octaprenyl-3-methyl-5-hydroxy-6-methoxy-1,4-benzoquinol + 2 ADP + 3 H+ + Nicotinamide adenine dinucleotide - reduced + 2 Phosphate  (cytosol)

54. 3-Dimethylubiquinonol 3-methyltransferase (DMQMT), EC 2.1.1.64
   2-Octaprenyl-3-methyl-5-hydroxy-6-methoxy-1,4-benzoquinol + S-Adenosyl-L-methionine => S-Adenosyl-L-homocysteine + H+ + Ubiquinol-8  (cytosol)
   Genes: ubiG [b2232]

55. 2-Octaprenyl-3-methyl-6-methoxy-1,4-benzoquinol hydroxylase (NADPHl) (OMMBLHXy)
   2-Octaprenyl-3-methyl-6-methoxy- 1,4-benzoquinol + H+ + Nicotinamide adenine dinucleotide phosphate - reduced + O2 => 2-Octaprenyl-3-methyl-5-hydroxy-6-methoxy-1,4-benzoquinol + H2O + Nicotinamide adenine dinucleotide phosphate  (cytosol)
   Genes: ubiF [b0662]

56. 2-Octaprenylphenol hydroxylase (NADPH) (OPHHXy)
   2-Octaprenylphenol + H+ + Nicotinamide adenine dinucleotide phosphate - reduced + O2 => 2-Octaprenyl-6-hydroxyphenol + H2O + Nicotinamide adenine dinucleotide phosphate  (cytosol)
   Genes: ubiI [b2906]

57. Undecaprenyl diphosphate synthase (UDCPDPS), EC 2.5.1, 2.5.1.31, 2.5.1.
   Farnesyl diphosphate + 8 Isopentenyl diphosphate => 8 Diphosphate + Undecaprenyl diphosphate  (cytosol)
   Genes: ispU [b0174]

58. Isopentenyl-diphosphate D-isomerase (IPDDI), EC 5.3.3.2
   Isopentenyl diphosphate <=> Dimethylallyl diphosphate  (cytosol)
   Genes: idi [b2889]

59. 1-hydroxy-2-methyl-2-(E)-butenyl 4-diphosphate reductase (ipdp) (IPDPS), EC 1.17.1.2
   1-hydroxy-2-methyl-2-(E)-butenyl 4-diphosphate + H+ + Nicotinamide adenine dinucleotide - reduced => H2O + Isopentenyl diphosphate + Nicotinamide adenine dinucleotide  (cytosol)
   Genes: ispH [b0029]

60. Pyridoxine 5'-phosphate synthase (PDX5PS)
   1-deoxy-D-xylulose 5-phosphate + Nicotinamide adenine dinucleotide + O-Phospho-4-hydroxy-L-threonine => CO2 + 2 H2O + H+ + Nicotinamide adenine dinucleotide - reduced + Pyridoxine 5'-phosphate + Phosphate  (cytosol)
   Genes: pdxJ [b2564] and pdxA [b0052]

61. Pyridoxine 5'-phosphate oxidase (anaerboic (PDX5PO2)
   Nicotinamide adenine dinucleotide + Pyridoxine 5'-phosphate => H+ + Nicotinamide adenine dinucleotide - reduced + Pyridoxal 5'-phosphate  (cytosol)

62. D-alanine transaminase (ALATA_D2)
   D-Alanine + Pyridoxal 5'-phosphate => Pyridoxamine 5'-phosphate + Pyruvate  (cytosol)
   Genes: glyA [b2551] or ltaE [b0870]

63. Hypothetical enyme (HYPOE), EC 3.1.3.74
   H2O + Pyridoxamine 5'-phosphate => Phosphate + Pyridoxamine  (cytosol)

64. Pyridoxamine kinase (PYDAMK), EC 2.7.1.35
   ATP + Pyridoxamine => ADP + H+ + Pyridoxamine 5'-phosphate  (cytosol)
   Genes: pdxK [b2418]

65. Pyridoxamine 5'-phosphate oxidase (PYAM5PO), EC 1.4.3.5
   H2O + O2 + Pyridoxamine 5'-phosphate => Hydrogen peroxide + Ammonium + Pyridoxal 5'-phosphate  (cytosol)
   Genes: pdxH [b1638]

66. Alanine transaminase (ALATA_L2)
   L-Alanine + Pyridoxal 5'-phosphate => Pyridoxamine 5'-phosphate + Pyruvate  (cytosol)
   Genes: ltaE [b0870] or glyA [b2551]

67. Pyridoxal 5-phosphate phosphatase (PYDXPP), EC 3.1.3.74
   H2O + Pyridoxal 5'-phosphate => Phosphate + Pyridoxal  (cytosol)
   Genes: cof [b0446] or yigL [b3826] or ybhA [b0766] or umpH [b0675]

68. Pyridoxal kinase (PYDXK), EC 2.7.1.35
   ATP + Pyridoxal => ADP + H+ + Pyridoxal 5'-phosphate  (cytosol)
   Genes: pdxK [b2418] or pdxY [b1636]

69. Pyridoxine 5'-phosphate oxidase (PDX5POi), EC 1.4.3.5
   O2 + Pyridoxine 5'-phosphate => Hydrogen peroxide + Pyridoxal 5'-phosphate  (cytosol)
   Genes: pdxH [b1638]

70. Pyridoxine 5-phosphate phosphatase (PDXPP), EC 3.1.3.74
   H2O + Pyridoxine 5'-phosphate => Phosphate + Pyridoxine  (cytosol)
   Genes: ybhA [b0766]

71. Pyridoxine kinase (PYDXNK), EC 2.7.1.35
   ATP + Pyridoxine => ADP + H+ + Pyridoxine 5'-phosphate  (cytosol)
   Genes: pdxK [b2418]

72. Thiazole phosphate synthesis (THZPSN3)
   ATP + Dehydroglycine + 1-deoxy-D-xylulose 5-phosphate + H+ + IscS with bound sulfur + Nicotinamide adenine dinucleotide phosphate - reduced => 4-Methyl-5-(2-phosphoethyl)-thiazole + AMP + CO2 + 2 H2O + IscS sulfur acceptor protein + Nicotinamide adenine dinucleotide phosphate + Diphosphate  (cytosol)
   Genes: thiI [b0423] and thiH [b3990] and iscS [b2530] and thiF [b3992] and thiS [b4407]

73. Thiamine-phosphate diphosphorylase (TMPPP), EC 2.5.1.3
   2-Methyl-4-amino-5-hydroxymethylpyrimidine diphosphate + 4-Methyl-5-(2-phosphoethyl)-thiazole + H+ => Diphosphate + Thiamin monophosphate  (cytosol)
   Genes: thiE [b3993]

74. Thiamine-phosphate kinase (TMPK), EC 2.7.4.16
   ATP + Thiamin monophosphate => ADP + Thiamine diphosphate  (cytosol)
   Genes: thiL [b0417]

75. Thiamin pyrophosphatase (TDP), EC 3.6.1, 3.6.1.-, 3.6.1.15
   H2O + Thiamine diphosphate => H+ + Phosphate + Thiamin monophosphate  (cytosol)
   Genes: nudJ [b1134]

76. ThDP adenylyl transferase (ThDPAT), EC 2.7.7
   ADP + H+ + Thiamine diphosphate => Adenosine thiamine triphosphate + Phosphate  (cytosol)

77. ISC Cysteine desulfuration (ICYSDS)
   L-Cysteine + IscS sulfur acceptor protein => L-Alanine + IscS with bound sulfur  (cytosol)
   Genes: iscS [b2530]

78. 8-amino-7-oxononanoate synthase (AOXSr2), EC 2.3.1.47
   L-Alanine + Pimeloyl-[acyl-carrier protein] => 8-Amino-7-oxononanoate + Acyl carrier protein + CO2  (cytosol)
   Genes: bioF [b0776]

79. Adenosylmethionine-8-amino-7-oxononanoate transaminase (AMAOTr), EC 2.6.1.62
   8-Amino-7-oxononanoate + S-Adenosyl-L-methionine <=> S-Adenosyl-4-methylthio-2-oxobutanoate + 7,8-Diaminononanoate  (cytosol)
   Genes: bioA [b0774]

80. Dethiobiotin synthase (DBTS), EC 6.3.3.3
   ATP + CO2 + 7,8-Diaminononanoate => ADP + Dethiobiotin + 3 H+ + Phosphate  (cytosol)
   Genes: bioD [b0778]

81. Biotin synthase (BTS5)
   [2Fe-2S] iron-sulfur cluster + S-Adenosyl-L-methionine + Dethiobiotin => [2Fe-1S] desulfurated iron-sulfur cluster + Biotin + 5'-Deoxyadenosine + H+ + L-Methionine  (cytosol)
   Genes: bioB [b0775]

82. ISC [2Fe-2S] regeneration (I2FE2SR)
   [2Fe-1S] desulfurated iron-sulfur cluster + IscS with bound sulfur + IscU scaffold protein => 4 H+ + IscS sulfur acceptor protein + IscU with bound [2Fe-2S] cluster  (cytosol)
   Genes: iscU [b2529] and iscS [b2530]

83. ISC [2Fe-2S] Synthesis II (I2FE2SS2)
   Flavin adenine dinucleotide reduced + 2 Fe2+ + 2 IscS with bound sulfur + IscU with bound [2Fe-2S] cluster => Flavin adenine dinucleotide oxidized + 6 H+ + 2 IscS sulfur acceptor protein + IscU with two bound [2Fe-2S] clusters  (cytosol)
   Genes: iscS [b2530] and iscU [b2529]

84. ISC [4Fe-4S] Reduction (I4FE4SR)
   Flavin adenine dinucleotide reduced + 2 H+ + IscU with two bound [2Fe-2S] clusters => Flavin adenine dinucleotide oxidized + IscU with bound [4Fe-4S] cluster  (cytosol)
   Genes: iscU [b2529]

85. ISC [4Fe-4S] Transfer (I4FE4ST)
   4 H+ + IscU with bound [4Fe-4S] cluster => [4Fe-4S] iron-sulfur cluster + IscU scaffold protein  (cytosol)
   Genes: iscU [b2529] and iscA [b2528]

86. Iron-sulfur cluster damage (peroxide, spontaneous) (FESD1s)
   2 [4Fe-4S] iron-sulfur cluster + Hydrogen peroxide + 2 H+ => 2 [3Fe-4S] damaged iron-sulfur cluster + 2 Fe3+ + 2 H2O  (cytosol)
   Genes: none (spontaneous)

87. Iron-sulfur cluster repair (FESR)
   [3Fe-4S] damaged iron-sulfur cluster + Fe2+ => [4Fe-4S] iron-sulfur cluster  (cytosol)
   Genes: ytfE [b4209]

88. Iron-sulfur cluster damage (nitrous oxide, spontaneous) (FESD2s)
   2 [4Fe-4S] iron-sulfur cluster + 2 H+ + 2 Nitric oxide => 2 [3Fe-4S] damaged iron-sulfur cluster + 2 Fe3+ + H2O + Nitrous oxide  (cytosol)
   Genes: none (spontaneous)

89. Fe(III) reduction (FE3Ri)
   Flavin adenine dinucleotide reduced + 2 Fe3+ => Flavin adenine dinucleotide oxidized + 2 Fe2+ + 2 H+  (cytosol)
   Genes: fre [b3844]

90. ISC [2Fe-2S] Synthesis (I2FE2SS)
   Flavin adenine dinucleotide reduced + 2 Fe2+ + 2 IscS with bound sulfur + IscU scaffold protein => Flavin adenine dinucleotide oxidized + 6 H+ + 2 IscS sulfur acceptor protein + IscU with bound [2Fe-2S] cluster  (cytosol)
   Genes: iscS [b2530] and iscU [b2529]

91. ISC [2Fe-2S] Transfer (I2FE2ST)
   4 H+ + IscU with bound [2Fe-2S] cluster => [2Fe-2S] iron-sulfur cluster + IscU scaffold protein  (cytosol)
   Genes: iscU [b2529] and iscA [b2528]

92. SUF [2Fe-2S] Synthesis (S2FE2SS)
   ATP + Flavin adenine dinucleotide reduced + 2 Fe2+ + H2O + SufBCD scaffold complex + 2 SufSE with bound sulfur => ADP + Flavin adenine dinucleotide oxidized + 7 H+ + Phosphate + SufBCD with bound [2Fe-2S] cluster + 2 SufSE sulfur acceptor complex  (cytosol)
   Genes: sufS [b1680] and sufB [b1683] and sufD [b1681] and sufC [b1682] and sufE [b1679]

93. SUF [2Fe-2S] Synthesis II (S2FE2SS2)
   ATP + Flavin adenine dinucleotide reduced + 2 Fe2+ + H2O + SufBCD with bound [2Fe-2S] cluster + 2 SufSE with bound sulfur => ADP + Flavin adenine dinucleotide oxidized + 7 H+ + Phosphate + SufBCD with two bound [2Fe-2S] clusters + 2 SufSE sulfur acceptor complex  (cytosol)
   Genes: sufS [b1680] and sufB [b1683] and sufD [b1681] and sufC [b1682] and sufE [b1679]

94. SUF [4Fe-4S] Reduction (S4FE4SR)
   Flavin adenine dinucleotide reduced + 2 H+ + SufBCD with two bound [2Fe-2S] clusters => Flavin adenine dinucleotide oxidized + SufBCD with bound [4Fe-4S] cluster  (cytosol)
   Genes: sufC [b1682] and sufD [b1681] and sufB [b1683]

95. SUF [4Fe-4S] Transfer (S4FE4ST)
   4 H+ + SufBCD with bound [4Fe-4S] cluster => [4Fe-4S] iron-sulfur cluster + SufBCD scaffold complex  (cytosol)
   Genes: sufC [b1682] and sufD [b1681] and sufA [b1684] and sufB [b1683]

96. Lipoate synthase (LIPOS)
   [4Fe-4S] iron-sulfur cluster + 2 S-Adenosyl-L-methionine + H+ + Nicotinamide adenine dinucleotide + Octanoate (protein bound) => [2Fe-2S] iron-sulfur cluster + 2 5'-Deoxyadenosine + 2 Fe2+ + Lipoate (protein bound) + 2 L-Methionine + Nicotinamide adenine dinucleotide - reduced  (cytosol)
   Genes: lipA [b0628]

97. SUF [2Fe-2S] regeneration (S2FE2SR)
   [2Fe-1S] desulfurated iron-sulfur cluster + ATP + H2O + SufBCD scaffold complex + SufSE with bound sulfur => ADP + 5 H+ + Phosphate + SufBCD with bound [2Fe-2S] cluster + SufSE sulfur acceptor complex  (cytosol)
   Genes: sufS [b1680] and sufE [b1679] and sufC [b1682] and sufD [b1681] and sufB [b1683]

98. SUF [2Fe-2S] Transfer (S2FE2ST)
   4 H+ + SufBCD with bound [2Fe-2S] cluster => [2Fe-2S] iron-sulfur cluster + SufBCD scaffold complex  (cytosol)
   Genes: sufC [b1682] and sufD [b1681] and sufA [b1684] and sufB [b1683]

99. SUF Cysteine desulfuration (SCYSDS)
   L-Cysteine + SufSE sulfur acceptor complex => L-Alanine + SufSE with bound sulfur  (cytosol)
   Genes: sufS [b1680] and sufE [b1679]

100. MoaD sulfuration (nadh, assumed) (MOADSUx)
   IscS with bound sulfur + MoaD Protein with bound AMP + Nicotinamide adenine dinucleotide - reduced => AMP + IscS sulfur acceptor protein + MoaD Protein with thiocarboxylate + Nicotinamide adenine dinucleotide  (cytosol)
   Genes: moaD [b0784] and iscS [b2530]

101. Molybdopterin synthase (MPTS)
   Cyclic pyranopterin monophosphate + Copper + 2 MoaD Protein with thiocarboxylate => 5 H+ + 2 MoaD Protein with carboxylate + Molybdopterin  (cytosol)
   Genes: moaE [b0785] and moaD [b0784]

102. Molybdopterin synthase sulfurylase (MPTSS)
   ATP + H+ + MoaD Protein with carboxylate => MoaD Protein with bound AMP + Diphosphate  (cytosol)
   Genes: moeB [b0826]

103. Molybdopterin adenylyltransferase (MPTAT), EC 2.7.7.75
   ATP + H+ + Molybdopterin => Adenylated molybdopterin + Diphosphate  (cytosol)
   Genes: mog [b0009]

104. Bis-molybdenum cofactor synthase (BMOCOS)
   Molybdenum cofactor + Adenylated molybdopterin => AMP + Bis-molybdenum cofactor + Copper  (cytosol)
   Genes: moeA [b0827]

105. Bis-molybdopterin guanine dinucleotide synthase (single GDP) (BMOGDS1)
   Bis-molybdenum cofactor + GTP + H+ => Bis-molybdopterin mono-guanine dinucleotide + Diphosphate  (cytosol)
   Genes: mobA [b3857] or (mobA [b3857] and mobB [b3856])

106. Bis-molybdopterin guanine dinucleotide synthase (BMOGDS2)
   Bis-molybdopterin mono-guanine dinucleotide + GTP + H+ => Bis-molybdopterin guanine dinucleotide + Diphosphate  (cytosol)
   Genes: (mobA [b3857] and mobB [b3856]) or mobA [b3857]